Nucleotide sugar metabolism in Escherichia coli EPECa12
Subsystem of AGORA2 Escherichia coli EPECa12, a genome-scale metabolic model of Escherichia coli EPECa12, version 2.01. It holds 6 reactions and 11 genes.

- D-Glucose 1-phosphate + GTP + proton -> GDP-glucose + Diphosphate in the cytosol. GTP:alpha-D-glucose-1-phosphate guanylyltransferase, encoded by WP_000011616.1 or BD53_RS19070.
- CDP-3,6-dideoxy-D-glucose <-> CDP-3,6-dideoxy-D-mannose in the cytosol. CDP-3,6-dideoxy-D-glucose 2-epimerase, encoded by BD53_RS03875 or WP_000866670.1.
- ADP + D-Glucose 1-phosphate + proton <-> ADP alpha-D-glucoside(2-) + hydrogenphosphate in the cytosol. ADP:glucose-1-phosphate adenylyltransferase, encoded by WP_001090387.1.
- dTTP + D-Glucose 1-phosphate + proton -> dTDP-glucose(2-) + Diphosphate in the cytosol. Glucose-1-Phosphate Thymidylyltransferase (EC 2.7.7.24), encoded by BD53_RS03860 or BD53_RS21620.
- dTDP-glucose(2-) -> dTDP-4-dehydro-6-deoxy-alpha-D-glucose(2-) + Water in the cytosol. DTDPglucose 4, 6-Dehydratase (EC 4.2.1.46), encoded by BD53_RS03865 or WP_001226604.1.
- ATP + alpha-D-Ribose 5-phosphate <-> ADP + proton + D-Ribose 1,5-bisphosphate in the cytosol. ATP:D-ribose-5-phosphate 1-phosphotransferase, encoded by WP_000068067.1 or BD53_RS16800.

Genes: WP_000011616.1, BD53_RS19070, BD53_RS03875, WP_000866670.1, WP_001090387.1, BD53_RS03860, BD53_RS21620, WP_000068067.1, BD53_RS16800, BD53_RS03865, WP_001226604.1